Transport of unknown mechanism in Burkholderia gladioli
Subsystem of Burkholderia.gladioli_16_model (LanCong07/maize), a genome-scale metabolic model of Burkholderia gladioli. It holds 3 reactions.
The model file names no subsystems; reactions are grouped by the subsystem or pathway that their identifiers have in BiGG, VMH, KEGG or MetaCyc, so a group may be only a fragment of its pathway.

Boundary reactions, cytosol, leaves the system: Isobutyric acid; Phosphate.
Boundary reactions, extracellular space, both ways: Thiamin.